A KEGG organism pathway
Organism: Yersinia pseudotuberculosis IP 32953 (serotype I) (Prokaryotes > Bacteria > Enterobacteria > Yersinia) (part 2 of 3)
Genes are placed on KEGG's reference pathway by orthology. The organism may not use every step.

[Reaction sequence 15]
(3) N6-Acetyl-N6-hydroxy-L-lysine + Citrate <=> N2-Citryl-N6-acetyl-N6-hydroxy-L-lysine. Citrate + N6-Acetyl-N6-hydroxy-L-lysine + ATP <=> N2-Citryl-N6-acetyl-N6-hydroxy-L-lysine + AMP + Diphosphate (R10090, EC 6.3.2.38). Catalysed by N2-citryl-N6-acetyl-N6-hydroxylysine synthase: rhbC (YPTB3263).
(4) N2-Citryl-N6-acetyl-N6-hydroxy-L-lysine <=> Aerobactin. N2-Citryl-N6-acetyl-N6-hydroxy-L-lysine + N6-Acetyl-N6-hydroxy-L-lysine + ATP <=> Aerobactin + AMP + Diphosphate (R10091, EC 6.3.2.39). Catalysed by aerobactin synthase: iucC (YPTB3265).

[Reaction sequence 16]
(1) Chorismate <=> Prephenate (R01715, EC 5.4.99.5). Catalysed by chorismate mutase: YPTB1379; chorismate mutase / prephenate dehydratase: pheA (YPTB0843); chorismate mutase / prephenate dehydrogenase: tyrA (YPTB0842).
(2) Prephenate <=> Phenylpyruvate. Prephenate <=> Phenylpyruvate + H2O + CO2 (R01373, EC 4.2.1.51, 4.2.1.91). Catalysed by cyclohexadienyl dehydratase: YPTB0789; chorismate mutase / prephenate dehydratase: pheA.
(3) Phenylpyruvate <=> L-Phenylalanine. L-Phenylalanine + 2-Oxoglutarate <=> Phenylpyruvate + L-Glutamate (R00694, EC 2.6.1.1, 2.6.1.57, 2.6.1.9). Catalysed by aspartate aminotransferase: aspC (YPTB1434); histidinol-phosphate aminotransferase: hisC; aromatic-amino-acid transaminase: tyrB (YPTB0377).

[Reaction sequence 17]
(1) L-Serine <=> O-Acetyl-L-serine. L-Serine + Acetyl-CoA <=> O-Acetyl-L-serine + CoA (R00586, EC 2.3.1.30). Catalysed by serine O-acetyltransferase: cysE (YPTB0066).
(2) O-Acetyl-L-serine + Hydrogen sulfide <=> L-Cysteine. O-Acetyl-L-serine + Hydrogen sulfide <=> L-Cysteine + Acetate (R00897, EC 2.5.1.47). Catalysed by cysteine synthase: YPTB0969, cysK (YPTB2714).

[Reaction sequence 18 (genes listed for only part of it)]
(1) D-Glyceraldehyde 3-phosphate + Pyruvate <=> 1-Deoxy-D-xylulose 5-phosphate. Pyruvate + D-Glyceraldehyde 3-phosphate <=> 1-Deoxy-D-xylulose 5-phosphate + CO2 (R05636, EC 2.2.1.7). Catalysed by 1-deoxy-D-xylulose-5-phosphate synthase: dxs (YPTB0939).
(2) 1-Deoxy-D-xylulose 5-phosphate <=> 2-C-Methyl-D-erythritol 4-phosphate. 2-C-Methyl-D-erythritol 4-phosphate + NADP+ <=> 1-Deoxy-D-xylulose 5-phosphate + NADPH + H+ (R05688, EC 1.1.1.267). Catalysed by 1-deoxy-D-xylulose-5-phosphate reductoisomerase: dxr (YPTB2999).
(3) 2-C-Methyl-D-erythritol 4-phosphate <=> 4-(Cytidine 5'-diphospho)-2-C-methyl-D-erythritol. 2-C-Methyl-D-erythritol 4-phosphate + CTP <=> 4-(Cytidine 5'-diphospho)-2-C-methyl-D-erythritol + Diphosphate (R05633, EC 2.7.7.60). Catalysed by 2-C-methyl-D-erythritol 4-phosphate cytidylyltransferase: ispD (YPTB0770).
(4) 4-(Cytidine 5'-diphospho)-2-C-methyl-D-erythritol <=> 2-Phospho-4-(cytidine 5'-diphospho)-2-C-methyl-D-erythritol. 4-(Cytidine 5'-diphospho)-2-C-methyl-D-erythritol + ATP <=> 2-Phospho-4-(cytidine 5'-diphospho)-2-C-methyl-D-erythritol + ADP (R05634, EC 2.7.1.148). Catalysed by 4-diphosphocytidyl-2-C-methyl-D-erythritol kinase: ipk (YPTB2002).
(5) 2-Phospho-4-(cytidine 5'-diphospho)-2-C-methyl-D-erythritol <=> 2-C-Methyl-D-erythritol 2,4-cyclodiphosphate. 2-Phospho-4-(cytidine 5'-diphospho)-2-C-methyl-D-erythritol <=> 2-C-Methyl-D-erythritol 2,4-cyclodiphosphate + CMP (R05637, EC 4.6.1.12). Catalysed by 2-C-methyl-D-erythritol 2,4-cyclodiphosphate synthase: ispF (YPTB0771).
(6) 2-C-Methyl-D-erythritol 2,4-cyclodiphosphate <=> 1-Hydroxy-2-methyl-2-butenyl 4-diphosphate. 2-C-Methyl-D-erythritol 2,4-cyclodiphosphate + 2 Reduced ferredoxin <=> 1-Hydroxy-2-methyl-2-butenyl 4-diphosphate + H2O + 2 Oxidized ferredoxin (R08689, EC 1.17.7.1). Catalysed by (E)-4-hydroxy-3-methylbut-2-enyl-diphosphate synthase: aarC (YPTB2841). Alternatively: 1-Hydroxy-2-methyl-2-butenyl 4-diphosphate + H2O + Oxidized flavodoxin <=> 2-C-Methyl-D-erythritol 2,4-cyclodiphosphate + Reduced flavodoxin (R10859, EC 1.17.7.3). Catalysed by (E)-4-hydroxy-3-methylbut-2-enyl-diphosphate synthase: aarC.
(7) 1-Hydroxy-2-methyl-2-butenyl 4-diphosphate <=> Isopentenyl diphosphate. 1-Hydroxy-2-methyl-2-butenyl 4-diphosphate + 2 Reduced ferredoxin + 2 H+ <=> Isopentenyl diphosphate + 2 Oxidized ferredoxin + H2O (R05884, EC 1.17.7.4). Catalysed by 4-hydroxy-3-methylbut-2-en-1-yl diphosphate reductase: lytB (YPTB0620).
(8) Isopentenyl diphosphate <=> Dimethylallyl diphosphate. Reaction R01123. No gene is listed for this step.

[Reaction sequence 19 (genes listed for only part of it)]
(1) L-Aspartate <=> 4-Phospho-L-aspartate. Reaction R00480 (lysC, thrA, metM), as in step 1 of reaction sequence 12.
(2) 4-Phospho-L-aspartate <=> L-Aspartate 4-semialdehyde. Reaction R02291 (asd), as in step 2 of reaction sequence 12.
(3) L-Aspartate 4-semialdehyde <=> (2S,4S)-4-Hydroxy-2,3,4,5-tetrahydrodipicolinate. L-Aspartate 4-semialdehyde + Pyruvate <=> (2S,4S)-4-Hydroxy-2,3,4,5-tetrahydrodipicolinate + H2O (R10147, EC 4.3.3.7). Catalysed by 4-hydroxy-tetrahydrodipicolinate synthase: dapA (YPTB2783).
(4) (2S,4S)-4-Hydroxy-2,3,4,5-tetrahydrodipicolinate <=> 2,3,4,5-Tetrahydrodipicolinate. 2,3,4,5-Tetrahydrodipicolinate + NAD+ + H2O <=> (2S,4S)-4-Hydroxy-2,3,4,5-tetrahydrodipicolinate + NADH + H+ (R04198, EC 1.17.1.8). Catalysed by 4-hydroxy-tetrahydrodipicolinate reductase: dapB (YPTB0622). Alternatively: 2,3,4,5-Tetrahydrodipicolinate + NADP+ + H2O <=> (2S,4S)-4-Hydroxy-2,3,4,5-tetrahydrodipicolinate + NADPH + H+ (R04199, EC 1.17.1.8). Catalysed by 4-hydroxy-tetrahydrodipicolinate reductase: dapB.
(5) 2,3,4,5-Tetrahydrodipicolinate <=> LL-2,6-Diaminoheptanedioate. Reaction R07613. No gene is listed for this step.
(6) LL-2,6-Diaminoheptanedioate <=> meso-2,6-Diaminoheptanedioate (R02735, EC 5.1.1.7). Catalysed by diaminopimelate epimerase: dapF (YPTB0190).
(7) meso-2,6-Diaminoheptanedioate <=> L-Lysine. meso-2,6-Diaminoheptanedioate <=> L-Lysine + CO2 (R00451, EC 4.1.1.20). Catalysed by diaminopimelate decarboxylase: lysA (YPTB1889), lysA (YPTB3045).

[Reaction sequence 20 (genes listed for only part of it)]
(1) Ammonia <=> L-Glutamine. ATP + L-Glutamate + Ammonia <=> ADP + Orthophosphate + L-Glutamine (R00253, EC 6.3.1.2). Catalysed by glutamine synthetase: glnA (YPTB0024).
(2) L-Glutamine <=> Carbamoyl phosphate. 2 ATP + L-Glutamine + HCO3- + H2O <=> 2 ADP + Orthophosphate + L-Glutamate + Carbamoyl phosphate (R00575, EC 6.3.5.5). Catalysed by carbamoyl-phosphate synthase large subunit: carB (YPTB0624); carbamoyl-phosphate synthase small subunit: carA (YPTB0623).
(3) Carbamoyl phosphate <=> L-Citrulline. Carbamoyl phosphate + L-Ornithine <=> Orthophosphate + L-Citrulline (R01398, EC 2.1.3.3). Catalysed by ornithine carbamoyltransferase: argI (YPTB0526).
(4) L-Citrulline <=> N-(L-Arginino)succinate. ATP + L-Citrulline + L-Aspartate <=> AMP + Diphosphate + N-(L-Arginino)succinate (R01954, EC 6.3.4.5). Catalysed by argininosuccinate synthase: argG (YPTB1579).
(5) N-(L-Arginino)succinate <=> L-Arginine. N-(L-Arginino)succinate <=> Fumarate + L-Arginine (R01086, EC 4.3.2.1). Catalysed by argininosuccinate lyase: argH (YPTB0112).
(6) L-Arginine <=> CO2 + Ammonia. Reaction R13308. No gene is listed for this step.

[Reaction sequence 21 (genes listed for only part of it)]
(1) D-Glucose 1-phosphate <=> ADP-glucose. ATP + D-Glucose 1-phosphate <=> Diphosphate + ADP-glucose (R00948, EC 2.7.7.27). Catalysed by glucose-1-phosphate adenylyltransferase: glgC (YPTB3785).
(2) ADP-glucose <=> Amylose. ADP-glucose + Amylose <=> ADP + Amylose (R02421, EC 2.4.1.21). Catalysed by starch synthase: glgA (YPTB3784).
(3) Amylose <=> Starch (R02110, EC 2.4.1.18). Catalysed by 1,4-alpha-glucan branching enzyme: glgB (YPTB3787).
(4) Starch <=> Maltodextrin. Reaction R11261. No gene is listed for this step.
(5) Maltodextrin <=> 1-alpha-D-[(1->4)-alpha-D-Glucosyl](n-1)-alpha-D-glucopyranoside. Reaction R01824. No gene is listed for this step.
(6) 1-alpha-D-[(1->4)-alpha-D-Glucosyl](n-1)-alpha-D-glucopyranoside <=> alpha,alpha-Trehalose. Reaction R11256. No gene is listed for this step.

[Reaction sequence 22 (genes listed for only part of it)]
(1) Dimethylallyl diphosphate + Isopentenyl diphosphate <=> Geranyl diphosphate. Dimethylallyl diphosphate + Isopentenyl diphosphate <=> Diphosphate + Geranyl diphosphate (R01658, EC 2.5.1.1). Catalysed by farnesyl diphosphate synthase: ispA (YPTB0940).
(2) Geranyl diphosphate + Isopentenyl diphosphate <=> trans,trans-Farnesyl diphosphate. Geranyl diphosphate + Isopentenyl diphosphate <=> Diphosphate + trans,trans-Farnesyl diphosphate (R02003, EC 2.5.1.10). Catalysed by farnesyl diphosphate synthase: ispA.
(3) trans,trans-Farnesyl diphosphate + Isopentenyl diphosphate <=> Geranylgeranyl diphosphate. Reaction R02061. No gene is listed for this step.

[Reaction sequence 23 (genes listed for only part of it)]
(1) D-Glucose 1-phosphate <=> dTDP-glucose. dTTP + D-Glucose 1-phosphate <=> Diphosphate + dTDP-glucose (R02328, EC 2.7.7.24). Catalysed by glucose-1-phosphate thymidylyltransferase: rffH (YPTB0173).
(2) dTDP-glucose <=> dTDP-4-oxo-6-deoxy-D-glucose. dTDP-glucose <=> dTDP-4-oxo-6-deoxy-D-glucose + H2O (R06513, EC 4.2.1.46). Catalysed by dTDP-glucose 4,6-dehydratase: rffG (YPTB0172).
(3) dTDP-4-oxo-6-deoxy-D-glucose <=> dTDP-4-dehydro-beta-L-rhamnose. Reaction R06514. No gene is listed for this step.
(4) dTDP-4-dehydro-beta-L-rhamnose <=> dTDP-L-rhamnose. Reaction R02777. No gene is listed for this step.

[Further reactions]
- 3-Oxo-OPC8-CoA <=> OPC6-CoA. OPC6-CoA + Acetyl-CoA <=> CoA + 3-Oxo-OPC8-CoA (R07891, EC 2.3.1.16). Catalysed by acetyl-CoA acyltransferase: fadA (YPTB0266), YPTB2637.
- 3-Oxo-OPC6-CoA <=> OPC4-CoA. OPC4-CoA + Acetyl-CoA <=> CoA + 3-Oxo-OPC6-CoA (R07895, EC 2.3.1.16). Catalysed by acetyl-CoA acyltransferase: fadA, YPTB2637.
- 3-Oxo-OPC4-CoA <=> (+)-7-Isojasmonic acid CoA. (+)-7-Isojasmonic acid CoA + Acetyl-CoA <=> CoA + 3-Oxo-OPC4-CoA (R07899, EC 2.3.1.16). Catalysed by acetyl-CoA acyltransferase: fadA, YPTB2637.
- Acetyl-CoA <=> Acetoacetyl-CoA. 2 Acetyl-CoA <=> CoA + Acetoacetyl-CoA (R00238, EC 2.3.1.16). Catalysed by acetyl-CoA acyltransferase: fadA, YPTB2637.
- Acetoacetyl-CoA + Acetyl-CoA <=> (S)-3-Hydroxy-3-methylglutaryl-CoA. (S)-3-Hydroxy-3-methylglutaryl-CoA + CoA <=> Acetyl-CoA + H2O + Acetoacetyl-CoA (R01978, EC 2.3.3.10). Catalysed by hydroxymethylglutaryl-CoA synthase: YPTB1475.
- trans-Anhydromevalonate 5-phosphate <=> Isopentenyl phosphate. trans-Anhydromevalonate 5-phosphate <=> Isopentenyl phosphate + CO2 (R12895, EC 4.1.1.126). Catalysed by flavin prenyltransferase: ubiX.
- 2-Phosphoglycolate <=> Glycolate. 2-Phosphoglycolate + H2O <=> Glycolate + Orthophosphate (R01334, EC 3.1.3.18). Catalysed by phosphoglycolate phosphatase: gph (YPTB3745).
- Hydrogen peroxide <=> Oxygen. 2 Hydrogen peroxide <=> Oxygen + 2 H2O (R00009, EC 1.11.1.6). Catalysed by catalase: katA (YPTB1246).
- Glyoxylate + L-Glutamate <=> 2-Oxoglutarate + Glycine. Glycine + 2-Oxoglutarate <=> Glyoxylate + L-Glutamate (R00372, EC 2.6.1.-). Catalysed by 2-aminoadipate transaminase: YPTB1934.
- Glycine <=> L-Serine. 5,10-Methylenetetrahydrofolate + Glycine + H2O <=> Tetrahydrofolate + L-Serine (R00945, EC 2.1.2.1). Catalysed by glycine hydroxymethyltransferase: glyA (YPTB2869).
- Hydroxypyruvate <=> D-Glycerate. D-Glycerate + NAD+ <=> Hydroxypyruvate + NADH + H+ (R01388, EC 1.1.1.81). Catalysed by glyoxylate/hydroxypyruvate/2-ketogluconate reductase: YPTB3910.
- Hydroxypyruvate <=> D-Glycerate. D-Glycerate + NADP+ <=> Hydroxypyruvate + NADPH + H+ (R01392, EC 1.1.1.79, 1.1.1.81). Catalysed by glyoxylate/hydroxypyruvate/2-ketogluconate reductase: YPTB3910.
- Glycine <=> Ammonia. Glycine + Tetrahydrofolate + NAD+ <=> 5,10-Methylenetetrahydrofolate + Ammonia + CO2 + NADH + H+ (R01221, EC 1.4.1.27). Catalysed by glycine cleavage system P protein (glycine dehydrogenase): gcvP (YPTB3180); dihydrolipoyl dehydrogenase: YPTB0118, lpdA (YPTB0715); glycine cleavage system T protein (aminomethyltransferase): gcvT (YPTB3182); glycine cleavage system H protein: gcsH (YPTB3181).
- 3,4-Dihydroxy-L-phenylalanine <=> 4,5-seco-Dopa. 3,4-Dihydroxy-L-phenylalanine + Oxygen <=> 4,5-seco-Dopa (R08836, EC 1.13.11.-). Catalysed by 4,5-DOPA dioxygenase extradiol: YPTB3403.
- D-Fructose 6-phosphate <=> D-Mannose 6-phosphate. D-Mannose 6-phosphate <=> D-Fructose 6-phosphate (R00772, EC 5.3.1.8). Catalysed by mannose-6-phosphate isomerase: manA (YPTB2185).
- D-Mannose 6-phosphate <=> D-Mannose 1-phosphate (R01818, EC 5.4.2.8). Catalysed by phosphomannomutase: manB (YPTB1013), manB (YPTB2520).
- D-Mannose 1-phosphate <=> GDP-mannose. GTP + D-Mannose 1-phosphate <=> Diphosphate + GDP-mannose (R00885, EC 2.7.7.13). Catalysed by mannose-1-phosphate guanylyltransferase: manC (YPTB1011).
- Anthraniloyl-CoA <=> 2-Methylquinolin-4-ol. Anthraniloyl-CoA + 2 Malonyl-CoA <=> 2-Methylquinolin-4-ol + 3 CO2 + 3 CoA (R12049, EC 2.3.1.-). Catalysed by acyl carrier protein: acpP (YPTB2470).
- Indoleglycerol phosphate <=> Indole. Indoleglycerol phosphate <=> Indole + D-Glyceraldehyde 3-phosphate (R02340, EC 4.2.1.20). Catalysed by tryptophan synthase alpha chain: trpA; tryptophan synthase beta chain: trpB.
- L-Methionine <=> S-Adenosyl-L-methionine. Orthophosphate + Diphosphate + S-Adenosyl-L-methionine <=> ATP + L-Methionine + H2O (R00177, EC 2.5.1.6). Catalysed by S-adenosylmethionine synthetase: metK (YPTB3203).
- L-Tryptophan <=> Tryptamine. L-Tryptophan <=> Tryptamine + CO2 (R00685, EC 4.1.1.105, 4.1.1.28). Catalysed by aromatic-L-amino-acid/L-tryptophan decarboxylase: YPTB1234.
- Prephenate <=> L-Arogenate. Oxaloacetate + L-Arogenate <=> L-Aspartate + Prephenate (R01731, EC 2.6.1.57). Catalysed by aromatic-amino-acid transaminase: tyrB.
- L-Arogenate <=> L-Phenylalanine. L-Arogenate <=> L-Phenylalanine + H2O + CO2 (R00691, EC 4.2.1.51, 4.2.1.91). Catalysed by cyclohexadienyl dehydratase: YPTB0789; chorismate mutase / prephenate dehydratase: pheA.
- L-Lysine <=> Cadaverine. L-Lysine <=> Cadaverine + CO2 (R00462, EC 4.1.1.18). Catalysed by lysine decarboxylase: YPTB1541.
- Cadaverine => N-Hydroxycadaverine. Cadaverine + FADH2 + Oxygen <=> N-Hydroxycadaverine + FAD + H2O (R13598, EC 1.14.13.-). Catalysed by putrescine/cadaverine/1,3-diaminopropane N-hydroxylase: alcA (YPTB1542).
- N-Hydroxycadaverine => N1-Hydroxy-N1-succinylcadaverine. N-Hydroxycadaverine + Succinyl-CoA <=> N1-Hydroxy-N1-succinylcadaverine + CoA (R13599, EC 2.3.1.-). Catalysed by hydroxycadaverine acyltransferase: alcB (YPTB1543).
- L-Glutamate + L-Cysteine => gamma-L-Glutamyl-L-cysteine. ATP + L-Glutamate + L-Cysteine <=> ADP + Orthophosphate + gamma-L-Glutamyl-L-cysteine (R00894, EC 6.3.2.2). Catalysed by glutamate---cysteine ligase: gshA (YPTB0829).
- trans,trans-Farnesyl diphosphate <=> di-trans,poly-cis-Undecaprenyl diphosphate. trans,trans-Farnesyl diphosphate + 8 Isopentenyl diphosphate <=> di-trans,poly-cis-Undecaprenyl diphosphate + 8 Diphosphate (R06447, EC 2.5.1.31). Catalysed by undecaprenyl diphosphate synthase: uppS (YPTB2998).
- trans,trans-Farnesyl diphosphate <=> all-trans-Octaprenyl diphosphate. trans,trans-Farnesyl diphosphate + 5 Isopentenyl diphosphate <=> all-trans-Octaprenyl diphosphate + 5 Diphosphate (R09248, EC 2.5.1.90). Catalysed by octaprenyl-diphosphate synthase: ispB (YPTB0463).
- Acyl-carrier protein + Malonyl-CoA <=> Malonyl-[acyl-carrier protein]. Malonyl-CoA + Acyl-carrier protein <=> CoA + Malonyl-[acyl-carrier protein] (R01626, EC 2.3.1.39). Catalysed by [acyl-carrier-protein] S-malonyltransferase: YPTB1481, fabD (YPTB2472).
- Acetyl-CoA <=> Malonyl-CoA. ATP + Acetyl-CoA + HCO3- <=> ADP + Orthophosphate + Malonyl-CoA (R00742, EC 6.4.1.2). Catalysed by acetyl-CoA carboxylase, biotin carboxylase subunit: accC (YPTB3572); acetyl-CoA carboxylase carboxyl transferase subunit alpha: accA (YPTB2987); acetyl-CoA carboxylase carboxyl transferase subunit beta: accD (YPTB2616); acetyl-CoA carboxylase biotin carboxyl carrier protein: accB (YPTB3571).
- Acetate <=> Acetyl-CoA. ATP + Acetate + CoA <=> AMP + Diphosphate + Acetyl-CoA (R00235, EC 6.2.1.1). Catalysed by acetyl-CoA synthetase: rcs (YPTB0308).
- Propanoyl-CoA + Acetyl-CoA <=> 2-Methylacetoacetyl-CoA. Propanoyl-CoA + Acetyl-CoA <=> CoA + 2-Methylacetoacetyl-CoA (R00927, EC 2.3.1.16). Catalysed by acetyl-CoA acyltransferase: fadA, YPTB2637.
- cis-beta-D-Glucosyl-2-hydroxycinnamate <=> cis-2-Hydroxycinnamate. cis-beta-D-Glucosyl-2-hydroxycinnamate + H2O <=> cis-2-Hydroxycinnamate + D-Glucose (R04998, EC 3.2.1.21). Catalysed by beta-glucosidase: bglB (YPTB1055), YPTB3439.
- Acetaldehyde <=> Acetate. Acetaldehyde + NADP+ + H2O <=> Acetate + NADPH + H+ (R00711, EC 1.2.1.-). Catalysed by aldehyde dehydrogenase: YPTB2197.
- Malonyl-CoA <=> Dodecanoyl-[acyl-carrier protein]. Malonyl-CoA + Acetyl-CoA <=> Dodecanoyl-[acyl-carrier protein] (R11671). Catalysed by 3-oxoacyl-[acyl-carrier protein] reductase: YPTB1474, fabG (YPTB2471); [acyl-carrier-protein] S-malonyltransferase: YPTB1481, fabD.
- L-Aspartate <=> Oxaloacetate. L-Aspartate + 2-Oxoglutarate <=> Oxaloacetate + L-Glutamate (R00355, EC 2.6.1.1). Catalysed by aspartate aminotransferase: aspC.
- Oxaloacetate <=> Phosphoenolpyruvate. ATP + Oxaloacetate <=> ADP + Phosphoenolpyruvate + CO2 (R00341, EC 4.1.1.49). Catalysed by phosphoenolpyruvate carboxykinase (ATP): pckA (YPTB3762).
- Phosphoenolpyruvate + Glycerone <=> Pyruvate + Glycerone phosphate (R01012, EC 2.7.1.121). Catalysed by phosphoenolpyruvate---glycerone phosphotransferase subunit DhaK: YPTB0782.
- Pyruvate <=> Phosphoenolpyruvate. ATP + Pyruvate + H2O <=> AMP + Phosphoenolpyruvate + Orthophosphate (R00199, EC 2.7.9.2). Catalysed by pyruvate, water dikinase: ppsA (YPTB2318).
- Pyruvate <=> Phosphoenolpyruvate. ATP + Pyruvate <=> ADP + Phosphoenolpyruvate (R00200, EC 2.7.1.40). Catalysed by pyruvate kinase: pykA (YPTB2047), pykF (YPTB2306).
- Pyruvate <=> Acetyl-CoA. Pyruvate + CoA + NAD+ <=> Acetyl-CoA + CO2 + NADH + H+ (R00209, EC 1.2.1.104). Catalysed by pyruvate dehydrogenase E1 component: aceE (YPTB0713); dihydrolipoyl dehydrogenase: YPTB0118, lpdA; pyruvate dehydrogenase E2 component (dihydrolipoyllysine-residue acetyltransferase): aceF (YPTB0714).
- Pyruvate <=> Acetyl-CoA. 2 Reduced ferredoxin + Acetyl-CoA + CO2 + 2 H+ <=> 2 Oxidized ferredoxin + Pyruvate + CoA (R01196, EC 1.2.7.1). Catalysed by pyruvate-ferredoxin/flavodoxin oxidoreductase: nifJ (YPTB2253).
- 4-Coumarate <=> 4-Hydroxystyrene. 4-Coumarate <=> 4-Hydroxystyrene + CO2 (R02952, EC 4.1.1.102). Catalysed by flavin prenyltransferase: ubiX.
- Sinapyl alcohol <=> Syringyl lignin (R03919, EC 1.11.1.21). Catalysed by catalase-peroxidase: katY (YPTB0811).
- 3,4-Dihydroxy-L-phenylalanine <=> Dopamine. 3,4-Dihydroxy-L-phenylalanine <=> Dopamine + CO2 (R02080, EC 4.1.1.28). Catalysed by aromatic-L-amino-acid/L-tryptophan decarboxylase: YPTB1234.
- L-Tyrosine <=> 3-(4-Hydroxyphenyl)pyruvate. L-Tyrosine + 2-Oxoglutarate <=> 3-(4-Hydroxyphenyl)pyruvate + L-Glutamate (R00734, EC 2.6.1.1, 2.6.1.57, 2.6.1.9). Catalysed by aspartate aminotransferase: aspC; histidinol-phosphate aminotransferase: hisC; aromatic-amino-acid transaminase: tyrB.
- L-Tyrosine <=> Tyramine. L-Tyrosine <=> Tyramine + CO2 (R00736, EC 4.1.1.28). Catalysed by aromatic-L-amino-acid/L-tryptophan decarboxylase: YPTB1234.
- Coniferyl alcohol <=> Guaiacyl lignin (R02596, EC 1.11.1.21). Catalysed by catalase-peroxidase: katY.
- 4-Coumaryl alcohol <=> p-Hydroxyphenyl lignin (R04007, EC 1.11.1.21). Catalysed by catalase-peroxidase: katY.
- Dimethylallyl diphosphate <=> tRNA containing 6-isopentenyladenosine. Dimethylallyl diphosphate + tRNA adenine <=> Diphosphate + tRNA containing 6-isopentenyladenosine (R01122, EC 2.5.1.75). Catalysed by tRNA dimethylallyltransferase: miaA (YPTB0424).
- Dimethylallyl diphosphate <=> 1-Hydroxy-2-methyl-2-butenyl 4-diphosphate. Dimethylallyl diphosphate + 2 Oxidized ferredoxin + H2O <=> 1-Hydroxy-2-methyl-2-butenyl 4-diphosphate + 2 Reduced ferredoxin + 2 H+ (R08210, EC 1.17.7.4). Catalysed by 4-hydroxy-3-methylbut-2-en-1-yl diphosphate reductase: lytB.
- Menaquinone <=> Menaquinol. Menaquinone + H+ + NADH <=> Menaquinol + NAD+ (R02964, EC 1.6.5.2). Catalysed by NAD(P)H dehydrogenase (quinone): wrbA (YPTB1728); NAD(P)H dehydrogenase (quinone): YPTB2423.
- 2,3-Dihydroxybenzoate <=> Enterochelin. 6 ATP + 3 2,3-Dihydroxybenzoate + 3 L-Serine <=> Enterochelin + 6 AMP + 6 Diphosphate (R07644, EC 6.3.2.14). Catalysed by enterobactin synthetase component D / holo-[acyl-carrier protein] synthase: YPTB1607.
- Isochorismate <=> Salicylate. Isochorismate <=> Salicylate + Pyruvate (R06602, EC 4.2.99.21). Catalysed by salicylate synthetase: ybtS (YPTB1601).
- Phylloquinol <=> Phylloquinone. Phylloquinone + NADH + H+ <=> Phylloquinol + NAD+ (R03816, EC 1.6.5.2). Catalysed by NAD(P)H dehydrogenase (quinone): wrbA; NAD(P)H dehydrogenase (quinone): YPTB2423.
- L-Valine <=> 3-Methyl-2-oxobutanoic acid. L-Valine + Pyruvate <=> 3-Methyl-2-oxobutanoic acid + L-Alanine (R01215, EC 2.6.1.66). Catalysed by valine--pyruvate aminotransferase: avtA (YPTB3907); alanine-synthesizing transaminase: aat (YPTB2589).
- 2-Oxoglutarate <=> Succinyl-CoA. 2-Oxoglutarate + CoA + NAD+ <=> Succinyl-CoA + CO2 + NADH + H+ (R08549, EC 1.2.1.105). Catalysed by 2-oxoglutarate dehydrogenase E1 component: sucA (YPTB1147); dihydrolipoyl dehydrogenase: YPTB0118, lpdA; 2-oxoglutarate dehydrogenase E2 component (dihydrolipoamide succinyltransferase): sucB (YPTB1148).
- L-Glutamate <=> 2-Oxoglutarate. 2 L-Glutamate + NADP+ <=> L-Glutamine + 2-Oxoglutarate + NADPH + H+ (R00114, EC 1.4.1.13). Catalysed by glutamate synthase (NADPH) large chain: gltB (YPTB3502); glutamate synthase (NADPH) small chain: gltD (YPTB3503).
- L-Glutamate <=> L-Glutamyl 5-phosphate. ATP + L-Glutamate <=> ADP + L-Glutamyl 5-phosphate (R00239, EC 2.7.2.11). Catalysed by glutamate 5-kinase: proB (YPTB0904).
- L-Glutamate <=> N-Acetyl-L-glutamate. Acetyl-CoA + L-Glutamate <=> CoA + N-Acetyl-L-glutamate (R00259, EC 2.3.1.1). Catalysed by amino-acid N-acetyltransferase: argA (YPTB3023).
- N-Acetyl-L-glutamate <=> N-Acetyl-L-glutamate 5-phosphate. ATP + N-Acetyl-L-glutamate <=> ADP + N-Acetyl-L-glutamate 5-phosphate (R02649, EC 2.7.2.8). Catalysed by acetylglutamate kinase: argB (YPTB0111).
- Links L-2,4-Diaminobutanoate and 1,3-Diaminopropane. L-2,4-Diaminobutanoate <=> 1,3-Diaminopropane + CO2 (R07650, EC 4.1.1.86). Catalysed by L-2,4-diaminobutyrate decarboxylase: YPTB1541.
- Uroporphyrinogen I <=> Coproporphyrinogen I. Uroporphyrinogen I <=> Coproporphyrinogen I + 4 CO2 (R04972, EC 4.1.1.37). Catalysed by uroporphyrinogen decarboxylase: hemE.
- Heme <=> Heme O. Heme + H2O + trans,trans-Farnesyl diphosphate <=> Heme O + Diphosphate (R07411, EC 2.5.1.141). Catalysed by heme o synthase: cyoE (YPTB0948).
- 3-Phospho-D-glycerate <=> 3-Phospho-D-glyceroyl phosphate. ATP + 3-Phospho-D-glycerate <=> ADP + 3-Phospho-D-glyceroyl phosphate (R01512, EC 2.7.2.3). Catalysed by phosphoglycerate kinase: pgk (YPTB3196).
- 3-Phospho-D-glycerate <=> 3-Phosphonooxypyruvate. 3-Phospho-D-glycerate + NAD+ <=> 3-Phosphonooxypyruvate + NADH + H+ (R01513, EC 1.1.1.95). Catalysed by D-3-phosphoglycerate dehydrogenase / 2-oxoglutarate reductase: YPTB1320, serA (YPTB3189).
- L-Serine <=> Pyruvate. L-Serine <=> Pyruvate + Ammonia (R00220, EC 4.3.1.17, 4.3.1.19). Catalysed by L-serine dehydratase: sdaA (YPTB1647); threonine dehydratase: ilvA (YPTB0138), YPTB3901.
- L-Serine <=> O-Phospho-L-serine. O-Phospho-L-serine + H2O <=> L-Serine + Orthophosphate (R00582, EC 3.1.3.3). Catalysed by phosphoserine phosphatase: serB (YPTB0586).
- O-Phospho-L-serine <=> 3-Phosphonooxypyruvate. O-Phospho-L-serine + 2-Oxoglutarate <=> 3-Phosphonooxypyruvate + L-Glutamate (R04173, EC 2.6.1.52). Catalysed by phosphoserine aminotransferase: serC (YPTB1414).
- L-Cystathionine <=> L-Homocysteine. L-Cystathionine + H2O <=> L-Homocysteine + Ammonia + Pyruvate (R01286, EC 4.4.1.13). Catalysed by cysteine-S-conjugate beta-lyase: metC (YPTB0335), metC (YPTB3384); cysteine-S-conjugate beta-lyase: YPTB2200, YPTB2726.
- L-Homocysteine <=> L-Methionine. 5-Methyltetrahydrofolate + L-Homocysteine <=> Tetrahydrofolate + L-Methionine (R00946, EC 2.1.1.13). Catalysed by 5-methyltetrahydrofolate--homocysteine methyltransferase: metH (YPTB3653).
- 2-(2'-Methylthio)ethylmalic acid <=> 3-(2'-Methylthio)ethylmalic acid (R08620, EC 4.2.1.170). Catalysed by 3-isopropylmalate/(R)-2-methylmalate dehydratase large subunit: leuC.
- 2-Oxo-5-methylthiopentanoic acid <=> Homomethionine. 2-Oxo-5-methylthiopentanoic acid + L-Amino acid <=> Homomethionine + 2-Oxo acid (R08622, EC 2.6.1.-). Catalysed by branched-chain amino acid aminotransferase: ilvE.
- L-Homocysteine <=> L-Methionine. 5-Methyltetrahydropteroyltri-L-glutamate + L-Homocysteine <=> Tetrahydropteroyltri-L-glutamate + L-Methionine (R04405, EC 2.1.1.14). Catalysed by 5-methyltetrahydropteroyltriglutamate--homocysteine methyltransferase: metE (YPTB0248).
- D-Glycerate <=> 2-Phospho-D-glycerate. D-Glycerate + ATP <=> 2-Phospho-D-glycerate + ADP (R08572, EC 2.7.1.165). Catalysed by glycerate 2-kinase: glxK (YPTB3821).
- 2-Phospho-D-glycerate <=> Phosphoenolpyruvate. 2-Phospho-D-glycerate <=> Phosphoenolpyruvate + H2O (R00658, EC 4.2.1.11). Catalysed by enolase 1/2/3: eno (YPTB0755).
- 2-Phospho-D-glycerate <=> 3-Phospho-D-glycerate (R01518, EC 5.4.2.11, 5.4.2.12). Catalysed by 2,3-bisphosphoglycerate-dependent phosphoglycerate mutase: gpmA (YPTB1166); 2,3-bisphosphoglycerate-independent phosphoglycerate mutase: YPTB0060; 2,3-bisphosphoglycerate-dependent phosphoglycerate mutase: gpmB (YPTB0598).
- Ammonia <=> L-Glutamine. L-Glutamine + H2O <=> L-Glutamate + Ammonia (R00256, EC 3.5.1.2, 6.3.5.5). Catalysed by glutaminase: YPTB1937, YPTB3221; carbamoyl-phosphate synthase large subunit: carB; carbamoyl-phosphate synthase small subunit: carA.
- L-Proline <=> (S)-1-Pyrroline-5-carboxylate. L-Proline + NAD+ <=> (S)-1-Pyrroline-5-carboxylate + NADH + H+ (R01248, EC 1.5.1.2). Catalysed by pyrroline-5-carboxylate reductase: proC (YPTB3214).
- L-Proline <=> (S)-1-Pyrroline-5-carboxylate. L-Proline + NADP+ <=> (S)-1-Pyrroline-5-carboxylate + NADPH + H+ (R01251, EC 1.5.1.2). Catalysed by pyrroline-5-carboxylate reductase: proC.
- L-Proline <=> (S)-1-Pyrroline-5-carboxylate. L-Proline + Quinone <=> (S)-1-Pyrroline-5-carboxylate + Hydroquinone (R01253, EC 1.5.5.2). Catalysed by RHH-type transcriptional regulator, proline utilization regulon repressor / proline dehydrogenase / delta 1-pyrroline-5-carboxylate dehydrogenase: putA (YPTB1723).
- ATP + Glycerol <=> ADP + sn-Glycerol 3-phosphate (R00847, EC 2.7.1.30). Catalysed by glycerol kinase: glpK (YPTB0086), YPTB0818.
- Phosphatidate <=> CDP-diacylglycerol. CDP-diacylglycerol + H2O <=> CMP + Phosphatidate (R01797, EC 3.6.1.26). Catalysed by CDP-diacylglycerol pyrophosphatase: cdh (YPTB3826).

The pathway described above: Biosynthesis of secondary metabolites - Yersinia pseudotuberculosis IP 32953 (serotype I)
KEGG pathway yps01110
